Cardiolipin Biosynthesis CL(a-13:0/i-20:0/i-24:0/a-25:0) (SMP0048143, PW049049)

Organism: Homo sapiens
Category: Disease

Steps:
1. NADH + Dihydroxyacetone phosphate + Hydrogen Ion => NAD + Glycerol 3-phosphate; enzyme: Glycerol-3-phosphate dehydrogenase [NAD(+)], cytoplasmic (GPD1)
2. Anteisotridecanoyl-CoA + Glycerol 3-phosphate => Coenzyme A + LPA(a-13:0/0:0); enzyme: Glycerol-3-phosphate acyltransferase 1, mitochondrial (GPAM)
3. LPA(a-13:0/0:0) + Isoeicosanoyl-CoA => Coenzyme A + PA(a-13:0/i-20:0); enzyme: 1-acyl-sn-glycerol-3-phosphate acyltransferase epsilon (AGPAT5)
4. Cytidine triphosphate + PA(a-13:0/i-20:0) => CDP-DG(a-13:0/i-20:0) + Pyrophosphate; enzyme: Phosphatidate cytidylyltransferase 2 (CDS2); EC 2.7.7.41
5. CDP-DG(a-13:0/i-20:0) + Glycerol 3-phosphate => Cytidine monophosphate + PGP(a-13:0/i-20:0); enzyme: CDP-diacylglycerol--glycerol-3-phosphate 3-phosphatidyltransferase, mitochondrial (PGS1); EC 2.7.8.5
6. Water + PGP(a-13:0/i-20:0) => PG(a-13:0/i-20:0) + Phosphate; enzyme: Phosphatidylglycerophosphatase and protein-tyrosine phosphatase 1 (PTPMT1)
7. PG(a-13:0/i-20:0) + CDP-DG(i-24:0/a-25:0) => CL(a-13:0/i-20:0/i-24:0/a-25:0) + Cytidine monophosphate; enzyme: Cardiolipin synthase (CRLS1)

Linked pathways:
Glycolysis via Dihydroxyacetone phosphate

Proteins:
Phosphatidate cytidylyltransferase 2 (CDS2, O95674); Cardiolipin synthase (CRLS1, Q9UJA2); CDP-diacylglycerol--glycerol-3-phosphate 3-phosphatidyltransferase, mitochondrial (PGS1, Q32NB8); Glycerol-3-phosphate acyltransferase 1, mitochondrial (GPAM, Q9HCL2); Glycerol-3-phosphate dehydrogenase [NAD(+)], cytoplasmic (GPD1, P21695); Phosphatidylglycerophosphatase and protein-tyrosine phosphatase 1 (PTPMT1, Q8WUK0); 1-acyl-sn-glycerol-3-phosphate acyltransferase epsilon (AGPAT5, Q9NUQ2)

Metabolites:
Anteisotridecanoyl-CoA; CDP-DG(a-13:0/i-20:0); CDP-DG(i-24:0/a-25:0); CL(a-13:0/i-20:0/i-24:0/a-25:0); Coenzyme A; Cytidine monophosphate; Cytidine triphosphate; Dihydroxyacetone phosphate; Glycerol 3-phosphate; Hydrogen Ion; Isoeicosanoyl-CoA; LPA(a-13:0/0:0); NAD; NADH; PA(a-13:0/i-20:0); PG(a-13:0/i-20:0); PGP(a-13:0/i-20:0); Phosphate; Pyrophosphate; Water

Description:
Cardiolipin (CL) is an important component of the inner mitochondrial membrane where it constitutes about 20% of the total lipid composition. It is essential for the optimal function of numerous enzymes that are involved in mitochondrial energy metabolism. (Wikipedia) Cardiolipin biosynthesis occurs mainly in the mitochondria, but there also exists an alternative synthesis route for CDP-diacylglycerol that takes place in the endoplasmic reticulum. This second route may supplement this pathway. All membrane-localized enzymes are coloured dark green in the image. First, dihydroxyacetone phosphate (or glycerone phosphate) from glycolysis is used by the cytosolic enzyme glycerol-3-phosphate dehydrogenase [NAD(+)] to synthesize sn-glycerol 3-phosphate. Second, the mitochondrial outer membrane enzyme glycerol-3-phosphate acyltransferase esterifies an acyl-group to the sn-1 position of sn-glycerol 3-phosphate to form 1-acyl-sn-glycerol 3-phosphate (lysophosphatidic acid or LPA). Third, the enzyme 1-acyl-sn-glycerol-3-phosphate acyltransferase converts LPA into phosphatidic acid (PA or 1,2-diacyl-sn-glycerol 3-phosphate) by esterifying an acyl-group to the sn-2 position of the glycerol backbone. PA is then transferred to the inner mitochondrial membrane to continue cardiolipin synthesis. Fourth, magnesium-dependent phosphatidate cytidylyltransferase catalyzes the conversion of PA into CDP-diacylglycerol. Fifth, CDP-diacylglycerol--glycerol-3-phosphate 3-phosphatidyltransferase synthesizes phosphatidylglycerophosphate (PGP). Sixth, phosphatidylglycerophosphatase and protein-tyrosine phosphatase dephosphorylates PGP to form phosphatidylglycerol (PG). Last, cardiolipin synthase catalyzes the synthesis of cardiolipin by transferring a phosphatidyl group from a second CDP-diacylglycerol to PG. It requires a divalent metal cation cofactor. Newly synthesized cardiolipins undergo remodeling, a process carried out by the enzyme tafazzin. A mutated tafazzin gene disrupts this post-synthetic remodeling and causes Barth syndrome (BTHS), an X-linked human disease (PMID: 16973164). BTHS patients seem to lack acyl specificity and consequently, many potential cardiolipin species can exist (PMID: 16226238).

References:
PMID 16678169, PMID 21173190, PMID 22409430, PMID 18238778, PMID 16460752, PMID 24549054, PMID 7772607, PMID 14702039, PMID 17974005